# Butanoate metabolism - Salmonella enterica subsp. enterica serovar Schwarzengrund
KEGG pathway sew00650
Organism: Salmonella enterica subsp. enterica serovar Schwarzengrund (Prokaryotes > Bacteria > Enterobacteria > Salmonella)
Genes are placed on KEGG's reference pathway by orthology. The organism may not use every step.
Class: Metabolism > Carbohydrate metabolism

## GABA (gamma-Aminobutyrate) shunt (module M00027, partly present)
(1) L-Glutamate => 4-Aminobutanoate. Reaction R00261. No gene is listed for this step.
(2) 4-Aminobutanoate <=> Succinate semialdehyde. 4-Aminobutanoate + 2-Oxoglutarate <=> Succinate semialdehyde + L-Glutamate (R01648, EC 2.6.1.19). Catalysed by 4-aminobutyrate aminotransferase / (S)-3-amino-2-methylpropionate transaminase / 5-aminovalerate transaminase: gabT (SeSA_A2937).
(3) Succinate semialdehyde => Succinate. Succinate semialdehyde + NAD+ + H2O <=> Succinate + NADH + H+ (R00713, EC 1.2.1.16, 1.2.1.24). Catalysed by succinate-semialdehyde dehydrogenase / glutarate-semialdehyde dehydrogenase: SeSA_A4778; succinate-semialdehyde dehydrogenase: SeSA_A1629. Alternatively: Succinate semialdehyde + NADP+ + H2O <=> Succinate + NADPH + H+ (R00714, EC 1.2.1.16, 1.2.1.79). Catalysed by succinate-semialdehyde dehydrogenase / glutarate-semialdehyde dehydrogenase: SeSA_A4778; succinate-semialdehyde dehydrogenase: SeSA_A1629.

## Further reactions
- Acetyl-CoA <=> Acetoacetyl-CoA. 2 Acetyl-CoA <=> CoA + Acetoacetyl-CoA (R00238, EC 2.3.1.9). Catalysed by acetyl-CoA C-acetyltransferase: SeSA_A3188.
- Acetoacetyl-CoA <=> Acetoacetate. Acetoacetyl-CoA + Acetate <=> Acetoacetate + Acetyl-CoA (R01359, EC 2.8.3.8). Catalysed by acetate CoA-transferase: SeSA_A1453.
- Succinate <=> Fumarate. Quinone + Succinate <=> Hydroquinone + Fumarate (R02164, EC 1.3.5.1). Catalysed by succinate dehydrogenase flavoprotein subunit: sdhA (SeSA_A0890); succinate dehydrogenase iron-sulfur subunit: sdhB (SeSA_A0891); succinate dehydrogenase cytochrome b subunit: sdhC (SeSA_A0888); succinate dehydrogenase membrane anchor subunit: sdhD (SeSA_A0889); succinate dehydrogenase flavoprotein subunit: frdA (SeSA_A4613); succinate dehydrogenase iron-sulfur subunit: frdB (SeSA_A4612); succinate dehydrogenase subunit C: frdC (SeSA_A4611); succinate dehydrogenase subunit D: SeSA_A4610.
- Pyruvate => Acetyl-CoA. Acetyl-CoA + Formate <=> CoA + Pyruvate (R00212, EC 2.3.1.54). Catalysed by formate C-acetyltransferase: pflB2 (SeSA_A1086), pflB (SeSA_A3432).
- Pyruvate => (S)-2-Acetolactate. (S)-2-Acetolactate + CO2 <=> 2 Pyruvate (R00226, EC 2.2.1.6). Catalysed by acetolactate synthase I/II/III large subunit: ilvI (SeSA_A0132), ilvG (SeSA_A4111), ilvB (SeSA_A4006); acetolactate synthase I/III small subunit: ilvN (SeSA_A0133), ilvN (SeSA_A4005); acetolactate synthase II small subunit: ilvM (SeSA_A4112).
- Pyruvate => Acetyl-CoA. 2 Reduced ferredoxin + Acetyl-CoA + CO2 + 2 H+ <=> 2 Oxidized ferredoxin + Pyruvate + CoA (R01196, EC 1.2.7.1). Catalysed by pyruvate-ferredoxin/flavodoxin oxidoreductase: nifJ (SeSA_A1770).
- Butanal => Butanoyl-CoA. Butanal + CoA + NAD+ <=> Butanoyl-CoA + NADH + H+ (R01172, EC 1.2.1.10). Catalysed by acetaldehyde dehydrogenase / alcohol dehydrogenase: adhE (SeSA_A1882).
- Butanoyl-CoA <=> Butanoic acid. Butanoyl-CoA + Acetate <=> Butanoic acid + Acetyl-CoA (R01179, EC 2.8.3.8). Catalysed by acetate CoA-transferase: SeSA_A1453.
- Crotonoyl-CoA <=> (S)-3-Hydroxybutanoyl-CoA. (S)-3-Hydroxybutanoyl-CoA <=> Crotonoyl-CoA + H2O (R03026, EC 4.2.1.17). Catalysed by 3-hydroxyacyl-CoA dehydrogenase / enoyl-CoA hydratase / 3-hydroxybutyryl-CoA epimerase: fadJ (SeSA_A2617); 3-hydroxyacyl-CoA dehydrogenase / enoyl-CoA hydratase / 3-hydroxybutyryl-CoA epimerase / enoyl-CoA isomerase: fadB (SeSA_A4190).
- (S)-3-Hydroxybutanoyl-CoA <=> Acetoacetyl-CoA. (S)-3-Hydroxybutanoyl-CoA + NAD+ <=> Acetoacetyl-CoA + NADH + H+ (R01975, EC 1.1.1.35). Catalysed by 3-hydroxyacyl-CoA dehydrogenase / enoyl-CoA hydratase / 3-hydroxybutyryl-CoA epimerase: fadJ; 3-hydroxyacyl-CoA dehydrogenase / enoyl-CoA hydratase / 3-hydroxybutyryl-CoA epimerase / enoyl-CoA isomerase: fadB.
- (S)-3-Hydroxybutanoyl-CoA <=> (R)-3-Hydroxybutanoyl-CoA (R03276, EC 5.1.2.3). Catalysed by 3-hydroxyacyl-CoA dehydrogenase / enoyl-CoA hydratase / 3-hydroxybutyryl-CoA epimerase: fadJ; 3-hydroxyacyl-CoA dehydrogenase / enoyl-CoA hydratase / 3-hydroxybutyryl-CoA epimerase / enoyl-CoA isomerase: fadB.
- 4-Hydroxybutanoic acid <=> Succinate semialdehyde. 4-Hydroxybutanoic acid + NAD+ <=> Succinate semialdehyde + NADH + H+ (R01644, EC 1.1.1.61). Catalysed by 4-hydroxybutyrate dehydrogenase / sulfolactaldehyde 3-reductase: SeSA_A4233.
- Glutaconyl-1-CoA => Crotonoyl-CoA. Glutaconyl-1-CoA <=> Crotonoyl-CoA + CO2 (R03028, EC 1.3.8.6, 7.2.4.5). Catalysed by carboxybiotin decarboxylase: SeSA_A0060, SeSA_A3543.

## Compounds on the reference map, across all species
Pyruvate; Acetyl-CoA; L-Glutamate; 2-Oxoglutarate; Succinate; Succinyl-CoA; Fumarate; Methanol; Butanoyl-CoA; Acetoacetate; Acetone; Succinate semialdehyde; Butanoic acid; Acetoacetyl-CoA; 4-Aminobutanoate; (S)-3-Hydroxy-3-methylglutaryl-CoA; (R)-Malate; Diacetyl; (R)-Acetoin; Crotonoyl-CoA; 4-Hydroxybutanoic acid; (R)-3-Hydroxybutanoate; (S)-3-Hydroxybutanoyl-CoA; Maleic acid; Butanal; (S)-Acetoin; Propan-2-ol; Vinylacetyl-CoA; Glutaconyl-1-CoA; Butanoylphosphate; 2-Hydroxyglutarate; (R,R)-Butane-2,3-diol; (S,S)-Butane-2,3-diol; 2-Hydroxyglutaryl-CoA; (R)-3-Hydroxybutanoyl-CoA; (R)-3-((R)-3-Hydroxybutanoyloxy)butanoate; (S)-2-Acetolactate; 1-Butanol; Poly-beta-hydroxybutyrate; 3-Butynoate; 3-Butyn-1-al; 3-Butyn-1-ol; 4-Hydroxybutyryl-CoA; Methyl acetate; meso-2,3-Butanediol; Propane; Butane

## Related pathways
- Glycolysis / Gluconeogenesis; Citrate cycle (TCA cycle); Alanine, aspartate and glutamate metabolism; Arginine and proline metabolism; Pyruvate metabolism; Vitamin B6 metabolism
